MAGs_co_1366 (ParkinsonLab/ChickenGIT_modeling): L-lysine degradation I
Organism: an organism or community that the file does not name
3 reactions and 2 genes.

- H+ + L-Lysine => CO2 + Cadaverine in the cytosol. L-lysine carboxy-lyase (cadaverine-forming) (EC 4.1.1.18), encoded by MAGs_co_1366_fna38_4066_6345.
- 2 H+ + NADH + beta-Alanine <=> H2O + NAD + 3-Aminopropanal in the cytosol. 3-aminopropanal:NAD+ oxidoreductase (EC 1.2.1.3, 1.1.1.70), encoded by MAGs_co_1366_fna122_2969_369.
- H2O + NAD + 4-Aminobutanal => 2 H+ + NADH + GABA in the cytosol. 4-aminobutanal:NAD+ 1-oxidoreductase (EC 1.2.1.3, 1.1.1.70), encoded by MAGs_co_1366_fna122_2969_369.

Genes: MAGs_co_1366_fna38_4066_6345, MAGs_co_1366_fna122_2969_369